Cardiolipin Biosynthesis CL(16:1(9Z)/16:1(11Z)/16:1(11Z)/20:0) (PW012791)

Organism: Saccharomyces cerevisiae S288C
Source: YMDB

Reactions of these enzymes among the pathway's metabolites:
1. PA(16:1(9Z)/16:1(11Z)) + Hydrogen Ion + Cytidine triphosphate => Pyrophosphate + CDP-DG(16:1(9Z)/16:1(11Z)); enzyme: Phosphatidate cytidylyltransferase (CDS1), Phosphatidate cytidylyltransferase, mitochondrial (TAM41)
2. CDP-DG(16:1(9Z)/16:1(11Z)) + Glycerol 3-phosphate => PGP(16:1(9Z)/16:1(11Z)) + Hydrogen Ion + Cytidine monophosphate; enzyme: CDP-diacylglycerol--glycerol-3-phosphate 3-phosphatidyltransferase (PGS1)
3. PGP(16:1(9Z)/16:1(11Z)) + Water => Phosphate + PG(16:1(9Z)/16:1(11Z)); enzyme: Phosphatidylglycerophosphatase GEP4, mitochondrial (GEP4)
4. PG(16:1(9Z)/16:1(11Z)) + CDP-DG(16:1(11Z)/20:0) => Cytidine monophosphate + Hydrogen Ion + CL(16:1(9Z)/16:1(11Z)/16:1(11Z)/20:0); enzyme: Cardiolipin synthase (CRD1)
5. CL(16:1(9Z)/16:1(11Z)/16:1(11Z)/20:0) => 1-MLCL(0:0/16:0/16:0/16:0); enzyme: Cld1p (N1P9W4)
6. 2-MLCL(16:0/16:0/16:0/0:0) => CL(16:1(9Z)/16:1(11Z)/16:1(11Z)/20:0); enzyme: Taz1p (N1NWI7)

Proteins:
Probable 1-acyl-sn-glycerol-3-phosphate acyltransferase (SLC1, YDL052C, P33333); Glycerol-3-phosphate O-acyltransferase 1 (GPT1, YBL011W, P32784); Glycerol-3-phosphate O-acyltransferase 2 (GPT2, YKR067W, P36148); Lysophospholipid acyltransferase (ALE1, YOR175C, Q08548); CDP-diacylglycerol--glycerol-3-phosphate 3-phosphatidyltransferase (PGS1, YCL004W, P25578); Phosphatidate cytidylyltransferase (CDS1, YBR029C, P38221); Cardiolipin synthase (CRD1, YDL142C, Q07560); Lipase 5 (TGL5, YOR081C, Q12043); Lipase 4 (TGL4, YKR089C, P36165); Phosphatidylglycerophosphatase GEP4, mitochondrial (GEP4, YHR100C, P38812); Taz1p (N1NWI7); Cld1p (N1P9W4); Mitochondrial distribution and morphology protein 35 (MDM35, YKL053C-A, O60200); Mitochondrial distribution and morphology protein 10 (MDM10, YAL010C, P18409); Maintenance of mitochondrial morphology protein 1 (MMM1, YLL006W, P41800); Mitochondrial distribution and morphology protein 34 (MDM34, YGL219C, P53083); Phosphatidate cytidylyltransferase, mitochondrial (TAM41, YGR046W, P53230); Protein UPS1, mitochondrial (UPS1, YLR193C, Q05776); Lysophosphatidic acid:oleoyl-CoA acyltransferase 1 (LOA1, YPR139C, Q06508); Mitochondrial distribution and morphology protein 12 (MDM12, YOL009C, Q92328)

Metabolites:
Coenzyme A; Glycerol 3-phosphate; Pyrophosphate; LPA(16:0/0:0); Cytidine triphosphate; Palmityl-CoA; Dihydroxyacetone phosphate; Cytidine monophosphate; NADPH; NADP; hexadec-2-enoyl-CoA; palmitoyl-CoA; hydron; water; phosphate; PA(16:0/16:1(9Z)); CL(16:1(9Z)/16:1(11Z)/16:1(11Z)/20:0); 1-MLCL(0:0/16:0/16:0/16:0); 2-MLCL(16:0/16:0/16:0/0:0); CDP-DG(16:1(11Z)/20:0); CDP-DG(16:1(9Z)/16:1(11Z)); PA(16:1(9Z)/16:1(11Z)); PGP(16:1(9Z)/16:1(11Z)); PG(16:1(9Z)/16:1(11Z)); Glycerone phosphate